One subsystem of pso_input (HerbertYao/algal-pcFBA), a genome-scale metabolic model of Chlamydomonas reinhardtii: 9 reactions and 31 genes.

- Acetyl-CoA [mitochondria] + L-Serine [mitochondria] + 4.2735 enzyme_SATm -> O-Acetyl-L-serine [mitochondria] + CoA [mitochondria] + 4.2735 enzyme_SATm_rev. serine O-acetyltransferase, mitochondria (EC 2.3.1.30), encoded by Cre17.g713850.t1.1 or Cre10.g466750.t1.1 or Cre10.g466750.t2.1.
- HSO3- + Sulfur <-> Thiosulfate in the extra-organism. Thiosulfate formation, spontaneous, no gene assigned.
- HSO3- + Sulfur <-> Thiosulfate in the cytosol. Thiosulfate formation, spontaneous, no gene assigned.
- H2O [cytosol] + 3'-Phosphoadenylyl sulfate [cytosol] + 4.2735 enzyme_BPNT2 -> Adenosine 5'-phosphosulfate [cytosol] + Phosphate [cytosol] + 4.2735 enzyme_BPNT2_rev. 3'-Phospho-5'-adenylyl sulfate 3'-phosphohydrolase (EC 3.1.3.7), encoded by Cre08.g376100.t1.2 or Cre01.g030250.t1.2.
- H2O [cytosol] + HSO3- [cytosol] + O2 [cytosol] + 4.2735 enzyme_SULO -> H+ [cytosol] + Hydrogen peroxide [cytosol] + Sulfate [cytosol] + 4.2735 enzyme_SULO_rev. sulfite oxidase (EC 1.8.3.1), encoded by Cre04.g217929.t1.1.
- H2O [mitochondria] + HSO3- [mitochondria] + O2 [mitochondria] + 4.2735 enzyme_SULOm -> H+ [mitochondria] + Hydrogen peroxide [mitochondria] + Sulfate [mitochondria] + 4.2735 enzyme_SULOm_rev. sulfite oxidase, mitochondria (EC 1.8.3.1), encoded by Cre04.g217929.t1.1.
- 3 H+ [cytosol] + HSO3- [cytosol] + 3 NADPH [cytosol] + 4.2735 enzyme_SULRi -> 3 H2O [cytosol] + Hydrogen sulfide [cytosol] + 3 NADP+ [cytosol] + 4.2735 enzyme_SULRi_rev. sulfite reductase (NADPH2), encoded by Cre03.g180300.t1.2.
- 3'-Phosphoadenylyl sulfate [cytosol] + Phenol [cytosol] + 4.2735 enzyme_PAPSPHENST <-> Aryl sulfate [cytosol] + Adenosine 3',5'-bisphosphate [cytosol] + 4.2735 enzyme_PAPSPHENST_rev. 3'-Phosphoadenylylsulfate:phenol sulfotransferase, encoded by Cre09.g401960.t1.1.
- Aryl sulfate [cytosol] + H2O [cytosol] + 4.2735 enzyme_ARSO4SH -> 2 H+ [cytosol] + Phenol [cytosol] + Sulfate [cytosol] + 4.2735 enzyme_ARSO4SH_rev. aryl-sulfate sulfohydrolase, encoded by Cre16.g671400.t1.2 or Cre16.g671350.t1.2 or (Cre10.g430200.t1.2 or Cre10.g430200.t2.1) or Cre01.g012100.t1.1 or Cre10.g431800.t1.2 or (Cre01.g012126.t1.2 or Cre01.g012126.t2.1) or Cre04.g226050.t1.1 or (Cre04.g226550.t1.2 or Cre04.g226550.t2.1) or Cre04.g226600.t1.1 or Cre05.g239750.t1.2 or Cre05.g239900.t1.1 or Cre06.g293800.t1.1 or Cre07.g328500.t1.1 or (Cre05.g239800.t1.1 or Cre05.g239800.t2.1) or Cre01.g011901.t1.1 or Cre02.g085850.t1.1 or Cre02.g086000.t1.1 or Cre10.g432600.t1.1 or Cre02.g090550.t1.1.

Genes: Cre17.g713850.t1.1, Cre10.g466750.t1.1, Cre10.g466750.t2.1, Cre09.g401960.t1.1, Cre16.g671400.t1.2, Cre16.g671350.t1.2, Cre10.g430200.t1.2, Cre10.g430200.t2.1, Cre01.g012100.t1.1, Cre10.g431800.t1.2, Cre01.g012126.t1.2, Cre01.g012126.t2.1, Cre04.g226050.t1.1, Cre04.g226550.t1.2, Cre04.g226550.t2.1, Cre04.g226600.t1.1, Cre05.g239750.t1.2, Cre05.g239900.t1.1, Cre06.g293800.t1.1, Cre07.g328500.t1.1, Cre05.g239800.t1.1, Cre05.g239800.t2.1, Cre01.g011901.t1.1, Cre02.g085850.t1.1, Cre02.g086000.t1.1, Cre10.g432600.t1.1, Cre02.g090550.t1.1, Cre08.g376100.t1.2, Cre01.g030250.t1.2, Cre04.g217929.t1.1, Cre03.g180300.t1.2

Subsystem: Sulfur metabolism